AGORA2 Staphylococcus aureus subsp aureus VRS9: Purine synthesis
Organism: Staphylococcus aureus subsp aureus VRS9
11 reactions and 12 genes.

- N6-(1,2-Dicarboxyethyl)-AMP <=> AMP + Fumarate in the cytosol. adenylsuccinate lyase (EC 4.3.2.2), encoded by MQQ_RS14915.
- (S)-2-[5-Amino-1-(5-phospho-D-ribosyl)imidazole-4-carboxamido]succinate <=> 5-Amino-1-(5-Phospho-D-ribosyl)imidazole-4-carboxamide + Fumarate in the cytosol. adenylosuccinate lyase (EC 4.3.2.2), encoded by MQQ_RS14915.
- 10-Formyltetrahydrofolate + 5-Amino-1-(5-Phospho-D-ribosyl)imidazole-4-carboxamide <=> 5-Formamido-1-(5-phospho-D-ribosyl)imidazole-4-carboxamide + 5,6,7,8-Tetrahydrofolate in the cytosol. Phosphoribosylaminoimidazolecarboxamide Formyltransferase (EC 2.1.2.3), encoded by 1116222.3.961_12.peg.
- H2O + IMP <=> 5-Formamido-1-(5-phospho-D-ribosyl)imidazole-4-carboxamide in the cytosol. IMP Cyclohydrolase (EC 2.1.2.3, 3.5.4.10), encoded by 1116222.3.961_12.peg.
- L-glutamine + H2O + 5-Phospho-alpha-D-ribose 1-diphosphate => L-glutamate + Diphosphate + 5-Phospho-beta-D-ribosylamine in the cytosol. Glutamine Phosphoribosyldiphosphate Amidotransferase (EC 2.4.2.14), encoded by 1116222.3.958.peg.
- ATP + Glycine + 5-Phospho-beta-D-ribosylamine => ADP + N1-(5-Phospho-D-ribosyl)glycinamide + H+ + phosphate in the cytosol. phosphoribosylglycinamide synthetase (EC 6.3.4.13), encoded by 1116222.3.962.peg.
- 10-Formyltetrahydrofolate + N1-(5-Phospho-D-ribosyl)glycinamide => N2-Formyl-N1-(5-phospho-D-ribosyl)glycinamide + H+ + 5,6,7,8-Tetrahydrofolate in the cytosol. phosphoribosylglycinamide formyltransferase, irreversible (EC 2.1.2.2), encoded by 1116222.3.960_3.peg.
- ATP + N2-Formyl-N1-(5-phospho-D-ribosyl)glycinamide + L-glutamine + H2O => ADP + 2-(Formamido)-N1-(5-phospho-D-ribosyl)acetamidine + L-glutamate + H+ + phosphate in the cytosol. Phosphoribosylformylglycinamidine Synthase (EC 6.3.5.3), encoded by 1116222.3.955_7.peg or 1116222.3.956_6.peg or 1116222.3.957_5.peg.
- ATP + 2-(Formamido)-N1-(5-phospho-D-ribosyl)acetamidine => ADP + 5-amino-1-(5-phospho-D-ribosyl)imidazole + 2 H+ + phosphate in the cytosol. phosphoribosylaminoimidazole synthase (EC 6.3.3.1), encoded by 1116222.3.959_8.peg.
- 5-amino-1-(5-phospho-D-ribosyl)imidazole + ATP + Bicarbonate => 5-amino-1-(5-phospho-D-ribosyl)imidazole-4-carboxylate + ADP + H+ + phosphate in the cytosol. Phosphoribosylaminoimidazole carboxylase (EC 4.1.1.21), encoded by 1116222.3.952_22.peg or 1116222.3.953_9.peg.
- 5-amino-1-(5-phospho-D-ribosyl)imidazole-4-carboxylate + L-aspartate + ATP => (S)-2-[5-Amino-1-(5-phospho-D-ribosyl)imidazole-4-carboxamido]succinate + ADP + H+ + phosphate in the cytosol. phosphoribosylaminoimidazolesuccinocarboxamide synthase (EC 6.3.2.6), encoded by 1116222.3.954_10.peg.

Genes: MQQ_RS14915, 1116222.3.961_12.peg, 1116222.3.952_22.peg, 1116222.3.953_9.peg, 1116222.3.960_3.peg, 1116222.3.958.peg, 1116222.3.962.peg, 1116222.3.959_8.peg, 1116222.3.954_10.peg, 1116222.3.955_7.peg, 1116222.3.956_6.peg, 1116222.3.957_5.peg